One subsystem of Recon3_3 (opencobra/COBRA.papers), a genome-scale metabolic model of Homo sapiens: 722 reactions and 251 genes (part 2 of 3).
The model file names no subsystems; reactions are grouped by the subsystem or pathway that their identifiers have in BiGG, VMH, KEGG or MetaCyc, so a group may be only a fragment of its pathway.

reaction | equation | compartment | EC | gene rule | PMID
Inosine Transport in via Proton Symport, Reversible | H+ [extracellular space] + Inosine [extracellular space] ⇌ H+ [cytosol] + Inosine [cytosol] | several | - | SLC28A3 | -
Transport of Nitric Oxide | Nitric Oxide [cytosol] ⇌ Nitric Oxide [extracellular space] | several | - | - | -
Release of Heme into the Blood | Protoheme [cytosol] → Protoheme [extracellular space] | several | - | SLC46A1 or FLVCR1 | 16865768
Diffusion of Putriscine into the Endothelial Cells | Putrescine [extracellular space] ⇌ Putrescine [cytosol] | several | - | - | 9505881, 11564949
Uptake of Rtotal3 | ATP [cytosol] + CoA [cytosol] + R Total 3 Position [extracellular space] → AMP [cytosol] + Diphosphate [cytosol] + R Total 3 Coenzyme A [cytosol] | several | - | SLC27A4 | 10518211, 20086080, 12856180
Secretion of Taurine | Taurine [cytosol] → Taurine [extracellular space] | several | - | - | 14992263
Transport of Uridine via Sodium Symport (1:2) | 2 Sodium [extracellular space] + Uridine [extracellular space] → 2 Sodium [cytosol] + Uridine [cytosol] | several | - | SLC28A3 | -
Transport of 3-Methyl-2-Oxopentanoate | 3-Methyl-2-Oxopentanoate [extracellular space] ⇌ 3-Methyl-2-Oxopentanoate [cytosol] | several | - | - | -
Transport of Citrate | L-Citrulline [extracellular space] ⇌ L-Citrulline [cytosol] | several | - | - | -
HMR_7759 | L-Citrulline [cytosol] ⇌ L-Citrulline [Golgi apparatus] | several | - | SFXN3 | -
Transport of Glycerophosphocholine | Glycerophosphocholine [extracellular space] ⇌ Glycerophosphocholine [cytosol] | several | - | - | -
Transport of Xanthine | Xanthine [extracellular space] ⇌ Xanthine [cytosol] | several | - | - | -
Secretion of Riboflavin | H2O [cytosol] + ATP [cytosol] + Riboflavin [cytosol] → H+ [cytosol] + ADP [cytosol] + Orthophosphate [cytosol] + Riboflavin [extracellular space] | several | - | SLC52A2 or SLC52A1 | 21854757, 20463145
Folate Transport by Folate Receptors | Folate [extracellular space] → Folate [cytosol] | several | - | FOLR1 or FOLR2 or FOLR3 | 14739191, 14977409, 14998787, 16109384, 16171773, 16750224
Transport of Octanoate (Octanoic Acid, Caprylate), Extracellular | Octanoate (N-C8:0) [cytosol] ⇌ Octanoate (N-C8:0) [extracellular space] | several | - | - | -
Transport of Azelaic Acid (C08261, Azelate), Extracellular | Azelaic Acid [cytosol] ⇌ Azelaic Acid [extracellular space] | several | - | - | -
D-Arabitol Transport in via Proton Symporter | H+ [extracellular space] + D-Arabitol [extracellular space] ⇌ H+ [cytosol] + D-Arabitol [cytosol] | several | - | - | -
Transport of Allantoin | Allantoin [cytosol] ⇌ Allantoin [extracellular space] | several | - | - | -
Transport of Prostaglandin A2, Intracellular | Prostaglandin-A2 [endoplasmic reticulum] ⇌ Prostaglandin-A2 [cytosol] | several | - | - | -
Transport of Prostaglandin A2, Diffusion | Prostaglandin-A2 [cytosol] ⇌ Prostaglandin-A2 [extracellular space] | several | - | - | -
Transport of Prostaglandin E3, Intracellular | Prostaglandin-E3 [nucleus] ⇌ Prostaglandin-E3 [cytosol] | several | - | - | -
Transport of Prostaglandin E3, Diffusion | Prostaglandin-E3 [cytosol] ⇌ Prostaglandin-E3 [extracellular space] | several | - | - | -
Transport of Acetyl-Alanine | N-Acetyl-L-Alanine [cytosol] ⇌ N-Acetyl-L-Alanine [extracellular space] | several | - | - | -
Transport of (8Z, 11Z, 14Z)-Eicosatrienoic Acid, Active Transport | H2O [cytosol] + ATP [cytosol] + (8Z,11Z,14Z)-Eicosatrienoic Acid [cytosol] → H+ [cytosol] + ADP [cytosol] + Orthophosphate [cytosol] + (8Z,11Z,14Z)-Eicosatrienoic Acid [extracellular space] | several | - | - | 24653705, 9831619, 5555776, 23104810
Diffusion of Glycolate | Glycolate [cytosol] ⇌ Glycolate [extracellular space] | several | - | - | -
3- (3-Hydroxyphenyl)Propionate Transport via Proton Symport, Reversible into Caco 2 Cells | H+ [extracellular space] + 3-(3-Hydroxy-Phenyl)Propionate [extracellular space] ⇌ H+ [cytosol] + 3-(3-Hydroxy-Phenyl)Propionate [cytosol] | several | - | - | 15479001, 12663291, 12739169
Transport of W-Hydroxyl Arachidonic Acid, Diffusion | W-Hydroxyl Arachidonic Acid [cytosol] ⇌ W-Hydroxyl Arachidonic Acid [extracellular space] | several | - | - | -
Intracellular Transport of Lysophosphatidic Acid | Lysophosphatidic Acid [peroxisome] ⇌ Lysophosphatidic Acid [cytosol] | several | - | - | -
Indole Uptake into the Liver | Indole [extracellular space] → Indole [cytosol] | several | - | - | 21343587
Indoxyl Sulfate Transport into the Kidney via Oat1 (Slc22A6) | 2-Oxoglutarate [cytosol] + Indoxyl Sulfate [extracellular space] → 2-Oxoglutarate [extracellular space] + Indoxyl Sulfate [cytosol] | several | - | SLC22A6 | 21476605, 21343587, 21303967
Uptake of P-Cresol Sulfate | P-Cresol Sulfate [extracellular space] → P-Cresol Sulfate [cytosol] | several | - | - | 21343587
Transport of Adenosine-5'-Diphosphate-Ribose | Adenosine-5'-Diphosphate-Ribose [cytosol] ⇌ Adenosine-5'-Diphosphate-Ribose [extracellular space] | several | - | - | 24870542
Transport of 1-Vaccenoyl-Cholesterol, Cholesterol-Ester (18:1, Delta 11) | 1-Vaccenoyl-Cholesterol, Cholesterol-Ester (18:1, Delta 11) [extracellular space] ⇌ 1-Vaccenoyl-Cholesterol, Cholesterol-Ester (18:1, Delta 11) [cytosol] | several | - | - | -
Intracellular Transport of 1-Vaccenoyl-Cholesterol, Cholesterol-Ester (18:1, Delta 11) | 1-Vaccenoyl-Cholesterol, Cholesterol-Ester (18:1, Delta 11) [cytosol] ⇌ 1-Vaccenoyl-Cholesterol, Cholesterol-Ester (18:1, Delta 11) [lysosome] | several | - | - | -
Transport of Cholesteryl Arachidonate, Cholesterol-Ester (20:4, Delta 5, 8, 11, 14) | Cholesteryl Arachidonate, Cholesterol-Ester (20:4, Delta 5,8,11,14) [extracellular space] ⇌ Cholesteryl Arachidonate, Cholesterol-Ester (20:4, Delta 5,8,11,14) [cytosol] | several | - | - | -
Intracellular Transport of Cholesteryl Arachidonate, Cholesterol-Ester (20:4, Delta 5, 8, 11, 14) | Cholesteryl Arachidonate, Cholesterol-Ester (20:4, Delta 5,8,11,14) [cytosol] ⇌ Cholesteryl Arachidonate, Cholesterol-Ester (20:4, Delta 5,8,11,14) [lysosome] | several | - | - | -
Transport of 3-Hydroxy Butyryl Carnitine | 3-Hydroxy Butyryl Carnitine [extracellular space] ⇌ 3-Hydroxy Butyryl Carnitine [cytosol] | several | - | - | -
Transport of 3-Hydroxydodecanoylcarnitine | 3-Hydroxydodecanoylcarnitine [extracellular space] ⇌ 3-Hydroxydodecanoylcarnitine [cytosol] | several | - | - | -
Transport of 3-Hydroxydecanoylcarnitine | 3-Hydroxydecanoylcarnitine [extracellular space] ⇌ 3-Hydroxydecanoylcarnitine [cytosol] | several | - | - | -
Transport of 3-Hydroxyhexadecenoylcarnitine | 3-Hydroxyhexadecenoylcarnitine [extracellular space] ⇌ 3-Hydroxyhexadecenoylcarnitine [cytosol] | several | - | - | -
Transport of 3-Hydroxyhexadecanoylcarnitine | 3-Hydroxyhexadecanoylcarnitine [extracellular space] ⇌ 3-Hydroxyhexadecanoylcarnitine [cytosol] | several | - | - | -
Transport of 3-Hydroxy-Isovaleryl Carnitine | 3-Hydroxy-Isovaleryl Carnitine [extracellular space] ⇌ 3-Hydroxy-Isovaleryl Carnitine [cytosol] | several | - | - | -
Transport of 3-Hydroxyoctadecadienoylcarnitine | 3-Hydroxyoctadecadienoylcarnitine [extracellular space] ⇌ 3-Hydroxyoctadecadienoylcarnitine [cytosol] | several | - | - | -
Transport of 3-Hydroxyoctadecanoyl Carnitine | 3-Hydroxyoctadecanoyl Carnitine [extracellular space] ⇌ 3-Hydroxyoctadecanoyl Carnitine [cytosol] | several | - | - | -
Transport of 3-Hydroxy-Octadecenoyl Carnitine | 3-Hydroxy-Octadecenoyl Carnitine [extracellular space] ⇌ 3-Hydroxy-Octadecenoyl Carnitine [cytosol] | several | - | - | -
Transport of 3-Hydroxy-Tetradecanoyl Carnitine | 3-Hydroxy-Tetradecanoyl Carnitine [extracellular space] ⇌ 3-Hydroxy-Tetradecanoyl Carnitine [cytosol] | several | - | - | -
Transport of 3-Hydroxy Tetradecenoyl-7-Carnitine | 3-Hydroxy Tetradecenoyl-7-Carnitine [extracellular space] ⇌ 3-Hydroxy Tetradecenoyl-7-Carnitine [cytosol] | several | - | - | -
Transport of 3-Hydroxy Trans7, 10-Hexadecadienoyl Carnitine | 3-Hydroxy Trans7,10-Hexadecadienoyl Carnitine [extracellular space] ⇌ 3-Hydroxy Trans7,10-Hexadecadienoyl Carnitine [cytosol] | several | - | - | -
Transport of 3-Hydroxy Trans5, 8Tetradecadienoyl Carnitine | 3-Hydroxy Trans5,8Tetradecadienoyl Carnitine [extracellular space] ⇌ 3-Hydroxy Trans5,8Tetradecadienoyl Carnitine [cytosol] | several | - | - | -
Transport of Decenoyl Carnitine | Decenoyl Carnitine [extracellular space] ⇌ Decenoyl Carnitine [cytosol] | several | - | - | -
Transport of Decanoyl Carnitine | Decanoyl Carnitine [extracellular space] ⇌ Decanoyl Carnitine [cytosol] | several | - | - | -
Transport of Sebacoyl Carnitine | Sebacoyl Carnitine [extracellular space] ⇌ Sebacoyl Carnitine [cytosol] | several | - | - | -
Transport of Dodecanedioyl Carnitine | Dodecanedioyl Carnitine [extracellular space] ⇌ Dodecanedioyl Carnitine [cytosol] | several | - | - | -
Transport of Hexadecanedioic Acid Mono-L-Carnitine Ester | Hexadecanedioic Acid Mono-L-Carnitine Ester [extracellular space] ⇌ Hexadecanedioic Acid Mono-L-Carnitine Ester [cytosol] | several | - | - | -
Transport of Malonyl Carnitine | Malonyl Carnitine [extracellular space] ⇌ Malonyl Carnitine [cytosol] | several | - | - | -
Transport of Butyryl Carnitine | Butyryl Carnitine [extracellular space] ⇌ Butyryl Carnitine [cytosol] | several | - | - | -
Transport of Succinyl Carnitine | Succinyl Carnitine [extracellular space] ⇌ Succinyl Carnitine [cytosol] | several | - | - | -
Transport of Tiglyl Carnitine | Tiglyl Carnitine [extracellular space] ⇌ Tiglyl Carnitine [cytosol] | several | - | - | -
Transport of Glutaryl Carnitine | Glutaryl Carnitine [extracellular space] ⇌ Glutaryl Carnitine [cytosol] | several | - | - | -
Transport of Hexanoyl Carnitine | Hexanoyl Carnitine [extracellular space] ⇌ Hexanoyl Carnitine [cytosol] | several | - | - | -
Transport of Adipoyl Carnitine | Adipoyl Carnitine [extracellular space] ⇌ Adipoyl Carnitine [cytosol] | several | - | - | -
Transport of Octenoyl Carnitine | Octenoyl Carnitine [extracellular space] ⇌ Octenoyl Carnitine [cytosol] | several | - | - | -
Transport of Octanoyl Carnitine | Octanoyl Carnitine [extracellular space] ⇌ Octanoyl Carnitine [cytosol] | several | - | - | -
Transport of Suberyl Carnitine | Suberyl Carnitine [extracellular space] ⇌ Suberyl Carnitine [cytosol] | several | - | - | -
Transport of Lauroyl Carnitine | Lauroyl Carnitine [extracellular space] ⇌ Lauroyl Carnitine [cytosol] | several | - | - | -
Transport of Dodecenoyl Carnitine | Dodecenoyl Carnitine [extracellular space] ⇌ Dodecenoyl Carnitine [cytosol] | several | - | - | -
Transport of Decadienoyl Carnitine | Decadienoyl Carnitine [extracellular space] ⇌ Decadienoyl Carnitine [cytosol] | several | - | - | -
Transport of 2, 6 Dimethylheptanoyl Carnitine | 2,6 Dimethylheptanoyl Carnitine [extracellular space] ⇌ 2,6 Dimethylheptanoyl Carnitine [cytosol] | several | - | - | -
Transport of Elaidic Carnitine | Elaidic carnitine [extracellular space] ⇌ Elaidic carnitine [cytosol] | several | - | - | -
Transport of Isovaleryl Carnitine | Isovaleryl Carnitine [extracellular space] ⇌ Isovaleryl Carnitine [cytosol] | several | - | - | -
Transport of O-Propanoylcarnitine | O-Propanoylcarnitine [extracellular space] ⇌ O-Propanoylcarnitine [cytosol] | several | - | - | -
Transport of Tetradecadienoyl Carnitine | Tetradecadienoyl Carnitine [extracellular space] ⇌ Tetradecadienoyl Carnitine [cytosol] | several | - | - | -
Transport of Tetradecenoyl Carnitine | Tetradecenoyl Carnitine [extracellular space] ⇌ Tetradecenoyl Carnitine [cytosol] | several | - | - | -
Intracellular Transport of Vaccenic Acid | Vaccenic Acid [lysosome] ⇌ Vaccenic Acid [cytosol] | several | - | - | -
Ce0328Te | Cervonic Acid, C22:6 N-3 [cytosol] ⇌ Cervonic Acid, C22:6 N-3 [extracellular space] | several | - | - | 22041191
Spermine Transport via Proton Antiport | H+ [cytosol] + Spermine [extracellular space] ⇌ H+ [extracellular space] + Spermine [cytosol] | several | - | - | 21749716
HMR_6928 | Spermine [cytosol] ⇌ Spermine [peroxisome] | several | - | - | -
Proton Diffusion | H+ [extracellular space] ⇌ H+ [cytosol] | several | - | - | 21749716
Ethanolamine Export | Ethanolamine [cytosol] → Ethanolamine [extracellular space] | several | - | - | 25901891, 11454933
Phosphate Transport In/Out via Three Na+ Symporter | 3 Sodium [extracellular space] + Orthophosphate [extracellular space] ⇌ Orthophosphate [cytosol] + 3 Sodium [cytosol] | several | - | SLC17A4 or SLC17A3 or SLC17A2 or SLC17A1 or SLC34A1 or SLC34A2 | 12750889, 12811560, 8815811
Transport of 3-Methoxy-4-Hydroxymandelate, Mitochondrial | 3-Methoxy-4-Hydroxymandelate [mitochondrion] → 3-Methoxy-4-Hydroxymandelate [cytosol] | several | - | - | 15317907
Transport of Glyoxylate, Extracellular | Glyoxylate [cytosol] → Glyoxylate [extracellular space] | several | - | - | 17055076, 23966945
1-Alkyl 2-Acylglycerol 3-Phosphocholine Transport, Vescicular | 1-Alkyl 2-Lysoglycerol 3-Phosphocholine [extracellular space] → 1-Alkyl 2-Lysoglycerol 3-Phosphocholine [cytosol] | several | - | - | 10856719
1-Alkyl 2-Acteylglycerol 3-Phosphocholine Transport, Vescicular | 1-Alkyl 2-Acteylglycerol 3-Phosphocholine [extracellular space] → 1-Alkyl 2-Acteylglycerol 3-Phosphocholine [cytosol] | several | - | - | 10856719
Transport of 1-Phosphatidyl-1D-Myo-Inositol, Vescicular | 1-Phosphatidyl-1D-Myo-Inositol [extracellular space] → 1-Phosphatidyl-1D-Myo-Inositol [cytosol] | several | 3.6.3.44, 3.6.3.1 | - | 10856719
HMR_6577 | 1-Phosphatidyl-1D-Myo-Inositol [cytosol] ⇌ 1-Phosphatidyl-1D-Myo-Inositol [Golgi apparatus] | several | - | - | -
Transport of 1-Arachidonoylglycerophosphoinositol, Vescicular | 1-Arachidonoylglycerophosphoinositol [extracellular space] → 1-Arachidonoylglycerophosphoinositol [cytosol] | several | - | - | 10856719
Transport of 1-Palmitoylglycerophosphoinositol, Vescicular | 1-Palmitoylglycerophosphoinositol [extracellular space] → 1-Palmitoylglycerophosphoinositol [cytosol] | several | - | - | 10856719
Transport of Sphingomyelin (D18:0/24:1) Vescicular Transport | Sm (D18:0/24:1), Sphingomyelin [extracellular space] → Sm (D18:0/24:1), Sphingomyelin [cytosol] | several | 3.6.3.1 | - | 11581500, 10856719
Transport of Sphingomyelin (D18:1/14:0), Vescicular Transport | Sm (D18:1/14:0), Sphingomyelin [extracellular space] → Sm (D18:1/14:0), Sphingomyelin [cytosol] | several | 3.6.3.1 | - | 11581500, 10856719
Transport of Sphingomyelin (D18:1/15:0), Vescicular Transport | Sm (D18:1/15:0), Sphingomyelin [extracellular space] → Sm (D18:1/15:0), Sphingomyelin [cytosol] | several | 3.6.3.1 | - | 11581500, 10856719
Transport of Sphingomyelin (D18:1/16:0), Vescicular Transport | Sm (D18:1/16:0), Sphingomyelin [extracellular space] → Sm (D18:1/16:0), Sphingomyelin [cytosol] | several | 3.6.3.1 | - | 11581500, 10856719
Transport of Sphingomyelin (D18:1/16:1), Vescicular Transport | Sm (D18:1/16:1), Sphingomyelin [extracellular space] → Sm (D18:1/16:1), Sphingomyelin [cytosol] | several | 3.6.3.1 | - | 11581500, 10856719
Transport of Sphingomyelin (D18:1/17:0), Vescicular | Sm (D18:1/17:0), Sphingomyelin [extracellular space] → Sm (D18:1/17:0), Sphingomyelin [cytosol] | several | 3.6.3.1 | - | 11581500, 10856719
Transport of Sphingomyelin (D18:1/18:0), Vescicular | Sm (D18:1/18:0), Sphingomyelin [extracellular space] → Sm (D18:1/18:0), Sphingomyelin [cytosol] | several | - | - | 11581500, 10856719
Transport of Sphingomyelin (D18:1/18:1), Vescicular | Sm (D18:1/18:1), Sphingomyelin [extracellular space] → Sm (D18:1/18:1), Sphingomyelin [cytosol] | several | - | - | 11581500, 10856719
Transport of Sphingomyelin (D18:1/20:0), Vescicular | Sm (D18:1/20:0), Sphingomyelin [extracellular space] → Sm (D18:1/20:0), Sphingomyelin [cytosol] | several | - | - | 11581500, 10856719
Transport of Sphingomyelin (D18:1/20:1), Vescicular | Sm (D18:1/20:1), Sphingomyelin [extracellular space] → Sm (D18:1/20:1), Sphingomyelin [cytosol] | several | - | - | 11581500, 10856719
Transport of Sphingomyelin (D18:1/21:0), Vescicular | Sm (D18:1/21:0), Sphingomyelin [extracellular space] → Sm (D18:1/21:0), Sphingomyelin [cytosol] | several | - | - | 11581500, 10856719
Transport of Sphingomyelin (D18:1/22:0), Vescicular Transport | Sm (D18:1/22:0), Sphingomyelin [extracellular space] → Sm (D18:1/22:0), Sphingomyelin [cytosol] | several | - | - | 11581500, 10856719
Transport of Sphingomyelin (D18:1/22:1), Vescicular | Sm (D18:1/22:1), Sphingomyelin [extracellular space] → Sm (D18:1/22:1), Sphingomyelin [cytosol] | several | - | - | 11581500, 10856719
Transport of Sphingomyelin (D18:1/23:0), Vescicular | Sm (D18:1/23:0), Sphingomyelin [extracellular space] → Sm (D18:1/23:0), Sphingomyelin [cytosol] | several | - | - | 11581500, 10856719
Transport of Sphingomyelin (D18:0/24:0), Vescicular Transport | Sm (D18:0/24:0), Sphingomyelin [extracellular space] → Sm (D18:0/24:0), Sphingomyelin [cytosol] | several | - | - | 11581500, 10856719
Transport of Sphingomyelin (D18:0/25:0), Vescicular Transport | Sm (D18:0/25:0), Sphingomyelin [extracellular space] → Sm (D18:0/25:0), Sphingomyelin [cytosol] | several | - | - | 11581500, 10856719
Transport of Agmatinium into Cytosol | Agmatine [mitochondrion] ⇌ Agmatine [cytosol] | several | - | - | 12538837
Transport of Squalene, Endoplasmatic Reticulum, within Chylomicron | Squalene [endoplasmic reticulum] → Squalene [cytosol] | several | - | - | 10998465
Secretion of VLDL | Very Low Density Lipoprotein [cytosol] → Very Low Density Lipoprotein [extracellular space] | several | - | - | -
Secretion of Chylomicron | Chylomicron Lipoprotein [cytosol] → Chylomicron Lipoprotein [extracellular space] | several | - | - | -
Assumed Passive Diffusion into Extracellular Space | Methanethiol [cytosol] ⇌ Methanethiol [extracellular space] | several | - | - | -
Assumed Passive Diffusion into Extracellular Space | Calcitriol [cytosol] → Calcitriol [extracellular space] | several | - | - | -
Transport of Lanosterol | Lanosterol [cytosol] → Lanosterol [extracellular space] | several | - | - | 10998465
Transport of Apoa, Endoplasmic Reticulum | Apoa1 [endoplasmic reticulum] → Apoa1 [cytosol] | several | - | - | -
Transport of Apoa, Extracellular | Apoa1 [extracellular space] → Apoa1 [cytosol] | several | - | - | -
Ganglioside Gm1A Endocytosis | Gm1Alpha [extracellular space] → Gm1Alpha [lysosome] | several | - | - | -
Ganglioside Gm2A Endocytosis | Gm2Alpha [extracellular space] → Gm2Alpha [lysosome] | several | - | - | -
L-Sulfolactate Transport (Cytosol to Mitochondria | (S)-3-Sulfonatolactate [cytosol] → (S)-3-Sulfonatolactate [mitochondrion] | several | - | - | -
Transport of L-Cysteate, Diffusion | L-Cysteic Acid [cytosol] → L-Cysteic Acid [mitochondrion] | several | - | - | -
3'-Phosphoadenylyl Sufate Lysosome Transport | 3'-Phosphoadenylyl Sulfate [cytosol] ⇌ 3'-Phosphoadenylyl Sulfate [lysosome] | several | - | - | -
Adenosine 3', 5'-Bisphosphate Lysosome Transport | Adenosine 3,5-Bismonophosphate [lysosome] → Adenosine 3,5-Bismonophosphate [cytosol] | several | - | - | -
Transport of De-Fuc Form of Pa6, Lysosomal | De-Fuc Form Of Pa6 (Wo Peptide Linkage) [cytosol] ⇌ De-Fuc Form Of Pa6 (Wo Peptide Linkage) [lysosome] | several | - | - | -
HMR_0004 | Monoacylglycerol-Chylomicron-Pool [extracellular space] → Monoacylglycerol-Chylomicron-Pool [cytosol] | several | - | - | -
HMR_0009 | 1-Acylglycerol-VLDL-Pool [extracellular space] → 1-Acylglycerol-VLDL-Pool [cytosol] | several | - | - | -
HMR_0155 | Butyrate [extracellular space] ⇌ Butyrate [cytosol] | several | - | SLC27A6 or FABP3 or SLC27A1 or CD36 or SLC27A3 or FABP2 or FABP1 or FABP7 or FABP5 or SLC27A4 or FABP6 or FABP4 or FABP12 or FABP9 | -
HMR_0157 | Butanoyl Coenzyme A [cytosol] → Butanoyl Coenzyme A [mitochondrion] | several | - | - | -
HMR_0462 | 1-Acyl-Sn-Glycero-3-Phosphocholine [cytosol] ⇌ 1-Acyl-Sn-Glycero-3-Phosphocholine [endoplasmic reticulum] | several | - | - | -
HMR_0470 | H2O [cytosol] + ATP [cytosol] + Bile-Pc-Pool [cytosol] → H+ [cytosol] + ADP [cytosol] + Orthophosphate [cytosol] + Bile-Pc-Pool [extracellular space] | several | - | ABCB4 | 12663868, 16622704, 17404808
HMR_0578 | Acyl Coenzyme A-Cl-Pool [cytosol] → Acyl Coenzyme A-Cl-Pool [mitochondrion] | several | - | - | 1550861
HMR_0612 | Cytidine-5'-Diphosphate-Diacylglycerol [lysosome] → Cytidine-5'-Diphosphate-Diacylglycerol [endoplasmic reticulum] | several | - | - | -
HMR_0652 | Cytidine-5'-Diphosphate-Ethanolamine [cytosol] ⇌ Cytidine-5'-Diphosphate-Ethanolamine [Golgi apparatus] | several | - | - | -
HMR_0664 | Triacylglycerol-Ld-Pool [cytosol] ⇌ Triacylglycerol-Ld-Pool [endoplasmic reticulum] | several | - | DAGLA or DAGLB | 10856719
HMR_0707 | 1-(1Z-Hexadecenyl)-Glycero-3-Phosphate [peroxisome] → 1-(1Z-Hexadecenyl)-Glycero-3-Phosphate [cytosol] | several | - | - | 11275267
HMR_0717 | Cytidine 5'-Monophosphate [cytosol] ⇌ Cytidine 5'-Monophosphate [Golgi apparatus] | several | - | - | -
HMR_0917 | Uridine-5'-Monophosphate [cytosol] → Uridine-5'-Monophosphate [Golgi apparatus] | several | - | - | -
HMR_1089 | Leukotriene E4 [cytosol] ⇌ Leukotriene E4 [nucleus] | several | - | - | -
HMR_1094 | Leukotriene A4 [cytosol] ⇌ Leukotriene A4 [nucleus] | several | - | - | -
HMR_1143 | 5-Oxo-6-Trans-Leukotriene B4 [cytosol] ⇌ 5-Oxo-6-Trans-Leukotriene B4 [endoplasmic reticulum] | several | - | - | -
HMR_1144 | 5-Oxo-6-Trans-Leukotriene B4 [cytosol] ⇌ 5-Oxo-6-Trans-Leukotriene B4 [peroxisome] | several | - | - | -
HMR_1145 | 5-Oxo-6-Trans-Leukotriene B4 [cytosol] ⇌ 5-Oxo-6-Trans-Leukotriene B4 [mitochondrion] | several | - | - | -
HMR_1172 | 3-Oxo-10(R)-Hydroxy-Octadeca-6E,8E,12Z-Trienoate [cytosol] ⇌ 3-Oxo-10(R)-Hydroxy-Octadeca-6E,8E,12Z-Trienoate [peroxisome] | several | - | - | -
HMR_1173 | 3-Oxo-10(R)-Hydroxy-Octadeca-6E,8E,12Z-Trienoate [cytosol] ⇌ 3-Oxo-10(R)-Hydroxy-Octadeca-6E,8E,12Z-Trienoate [mitochondrion] | several | - | - | -
HMR_1187 | 5-Oxo-6E-12-Epi-Leukotriene B4 [cytosol] ⇌ 5-Oxo-6E-12-Epi-Leukotriene B4 [mitochondrion] | several | - | - | -
HMR_1188 | 5-Oxo-6E-12-Epi-Leukotriene B4 [cytosol] ⇌ 5-Oxo-6E-12-Epi-Leukotriene B4 [peroxisome] | several | - | - | -
HMR_1189 | 5-Oxo-6E-12-Epi-Leukotriene B4 [cytosol] ⇌ 5-Oxo-6E-12-Epi-Leukotriene B4 [endoplasmic reticulum] | several | - | - | -
HMR_1214 | 3-Oxo-10(S)-Hydroxy-Octadeca-6E,8E,12Z-Trienoate [cytosol] ⇌ 3-Oxo-10(S)-Hydroxy-Octadeca-6E,8E,12Z-Trienoate [peroxisome] | several | - | - | -
HMR_1215 | 3-Oxo-10(S)-Hydroxy-Octadeca-6E,8E,12Z-Trienoate [cytosol] ⇌ 3-Oxo-10(S)-Hydroxy-Octadeca-6E,8E,12Z-Trienoate [mitochondrion] | several | - | - | -
HMR_1240 | 10,11-Dihydro-20-Trihydroxy-Leukotriene B4 [endoplasmic reticulum] → 10,11-Dihydro-20-Trihydroxy-Leukotriene B4 [cytosol] | several | - | - | -
HMR_1252 | 20 Coenzyme A-20-Oxo-Leukotriene B4 [cytosol] ⇌ 20 Coenzyme A-20-Oxo-Leukotriene B4 [endoplasmic reticulum] | several | - | - | -
HMR_1267 | 10,11-Dihydro-Ltb4 Coenzyme A [cytosol] → 10,11-Dihydro-Ltb4 Coenzyme A [mitochondrion] | several | - | - | -
HMR_1268 | 10,11-Dihydro-Ltb4 Coenzyme A [cytosol] → 10,11-Dihydro-Ltb4 Coenzyme A [peroxisome] | several | - | - | -
HMR_1269 | 10,11-Dihydro-Ltb4 Coenzyme A [cytosol] → 10,11-Dihydro-Ltb4 Coenzyme A [endoplasmic reticulum] | several | - | - | -
HMR_1286 | Leukotriene E4 [cytosol] → Leukotriene E4 [peroxisome] | several | - | - | -
Propanoyl Coenzyme A C-Acyltransferase | 3Alpha,7Alpha-Dihydroxy-5Beta-Cholestanate [cytosol] ⇌ 3Alpha,7Alpha-Dihydroxy-5Beta-Cholestanate [mitochondrion] | several | - | ACAA1 or HADHB or MYO5B or ACAA2 | 12543708
HMR_1772 | 5Beta-Cholestane-3Alpha,7Alpha,12Alpha,26-Tetrol [cytosol] ⇌ 5Beta-Cholestane-3Alpha,7Alpha,12Alpha,26-Tetrol [mitochondrion] | several | - | - | 12543708
HMR_1836 | Deoxycholoyl Coenzyme A [cytosol] ⇌ Deoxycholoyl Coenzyme A [peroxisome] | several | - | - | -
HMR_1925 | Cholesterol-Star [cytosol] ⇌ Cholesterol-Star [mitochondrion] | several | - | - | -
HMR_2040 | Estrone [cytosol] ⇌ Estrone [lysosome] | several | - | - | -
HMR_2065 | Estrone-2,3-Quinone [cytosol] ⇌ Estrone-2,3-Quinone [mitochondrion] | several | - | - | -
HMR_2066 | Estrone-2,3-Quinone [cytosol] ⇌ Estrone-2,3-Quinone [endoplasmic reticulum] | several | - | - | -
HMR_2067 | Estrone-2,3-Quinone [cytosol] ⇌ Estrone-2,3-Quinone [peroxisome] | several | - | - | -
HMR_2080 | Estrone-3,4-Quinone [cytosol] ⇌ Estrone-3,4-Quinone [mitochondrion] | several | - | - | -
HMR_2081 | Estrone-3,4-Quinone [cytosol] ⇌ Estrone-3,4-Quinone [endoplasmic reticulum] | several | - | - | -
HMR_2082 | Estrone-3,4-Quinone [cytosol] ⇌ Estrone-3,4-Quinone [peroxisome] | several | - | - | -
HMR_2092 | 17Beta-Estradiol-3,4-Quinone [cytosol] ⇌ 17Beta-Estradiol-3,4-Quinone [endoplasmic reticulum] | several | - | - | -
HMR_2093 | 17Beta-Estradiol-3,4-Quinone [cytosol] ⇌ 17Beta-Estradiol-3,4-Quinone [peroxisome] | several | - | - | -
HMR_2094 | H+ [cytosol] + 17Beta-Estradiol-3,4-Quinone [cytosol] ⇌ H+ [mitochondrion] + 17Beta-Estradiol-3,4-Quinone [mitochondrion] | several | - | - | -
HMR_2101 | 17Beta-Estradiol-2,3-Semiquinone [cytosol] ⇌ 17Beta-Estradiol-2,3-Semiquinone [lysosome] | several | - | - | -
HMR_2103 | 17Beta-Estradiol-2,3-Quinone [cytosol] ⇌ 17Beta-Estradiol-2,3-Quinone [endoplasmic reticulum] | several | - | - | -
HMR_2104 | 17Beta-Estradiol-2,3-Quinone [cytosol] ⇌ 17Beta-Estradiol-2,3-Quinone [peroxisome] | several | - | - | -
HMR_2105 | 17Beta-Estradiol-2,3-Quinone [cytosol] ⇌ 17Beta-Estradiol-2,3-Quinone [mitochondrion] | several | - | - | -
HMR_2116 | H+ [cytosol] + Calciol [cytosol] ⇌ H+ [mitochondrion] + Calciol [mitochondrion] | several | - | FOSL1 | -
HMR_2547 | 5-Oxo-EPE [cytosol] ⇌ 5-Oxo-EPE [peroxisome] | several | - | - | -
HMR_2554 | Leukotriene B5 [cytosol] ⇌ Leukotriene B5 [endoplasmic reticulum] | several | - | - | -
HMR_2564 | Timnodonic Acid C20:5, N-3 [cytosol] ⇌ Timnodonic Acid C20:5, N-3 [nucleus] | several | - | - | -
HMR_2575 | Timnodonic Acid C20:5, N-3 [cytosol] ⇌ Timnodonic Acid C20:5, N-3 [peroxisome] | several | - | - | -
HMR_3017 | H2O [cytosol] + ATP [cytosol] + 13Z-Eicosenoyl Coenzyme A [cytosol] → H+ [cytosol] + ADP [cytosol] + Orthophosphate [cytosol] + 13Z-Eicosenoyl Coenzyme A [peroxisome] | several | - | IDH3G or PDZD4 or ABCD1 or SLC6A8 or PNCK or DUSP9 or SSR4 or SRPK3 or BCAP31 or PLXNB3 or L1CAM | 18619829
HMR_3746 | 3-Methyl-2-Oxobutanoate [cytosol] ⇌ 3-Methyl-2-Oxobutanoate [mitochondrion] | several | - | - | -
HMR_3921 | L-Cystathionine [cytosol] ⇌ L-Cystathionine [mitochondrion] | several | - | - | -
HMR_4538 | 4A-Hydroxytetrahydrobiopterin [cytosol] ⇌ 4A-Hydroxytetrahydrobiopterin [nucleus] | several | - | - | -
HMR_4684 | H+ [cytosol] + Phenylacetaldehyde [cytosol] ⇌ H+ [mitochondrion] + Phenylacetaldehyde [mitochondrion] | several | - | - | -
HMR_4902 | Oxygen [cytosol] ⇌ Oxygen [Golgi apparatus] | several | - | - | -
HMR_4903 | Oxygen [cytosol] ⇌ Oxygen [lysosome] | several | - | - | -
HMR_4938 | 3 Sodium [extracellular space] + Succinate [extracellular space] → 3 Sodium [cytosol] + Succinate [cytosol] | several | - | SLC13A3 | 12739168, 12915942
HMR_5222 | Mitoapo-ACP [cytosol] → Mitoapo-ACP [mitochondrion] | several | - | - | -
HMR_5225 | Star [mitochondrion] → Star [cytosol] | several | - | - | -
HMR_5224 | Star [cytosol] → Star [lysosome] | several | - | - | -
HMR_5226 | Gm2A [cytosol] → Gm2A [lysosome] | several | - | - | -
HMR_5227 | Apocytochrome-C [cytosol] ⇌ Apocytochrome-C [mitochondrion] | several | - | - | -
HMR_5228 | Apocytochrome-C [cytosol] → Apocytochrome-C [lysosome] | several | - | - | -
HMR_5230 | LPL [cytosol] → LPL [lysosome] | several | - | - | -
HMR_5231 | LPL [cytosol] ⇌ LPL [extracellular space] | several | - | - | -
HMR_5232 | HDL-Remnant (High-Density Lipoprotein) [extracellular space] → HDL-Remnant (High-Density Lipoprotein) [lysosome] | several | - | - | -
HMR_5236 | HDL (High-Density Lipoprotein) [endoplasmic reticulum] → HDL (High-Density Lipoprotein) [extracellular space] | several | - | - | -
HMR_5237 | LDL-Remnant (Low-Density Lipoprotein) [extracellular space] → LDL-Remnant (Low-Density Lipoprotein) [lysosome] | several | - | - | -
HMR_5240 | LDL (Low-Density Lipoprotein) [endoplasmic reticulum] → LDL (Low-Density Lipoprotein) [extracellular space] | several | - | - | -
HMR_5241 | VLDL-Remnant (Very Low-Density Lipoprotein) [extracellular space] → VLDL-Remnant (Very Low-Density Lipoprotein) [lysosome] | several | - | LDLR | -
HMR_5245 | VLDL (Very Low-Density Lipoprotein) [endoplasmic reticulum] → VLDL (Very Low-Density Lipoprotein) [extracellular space] | several | - | - | -
HMR_5246 | Chylomicron-Remnant [extracellular space] → Chylomicron-Remnant [lysosome] | several | - | LDLR | -
HMR_5248 | Triacylglycerol-Ld-Pool [lysosome] → Triacylglycerol-Ld-Pool [endoplasmic reticulum] | several | - | - | 10856719
HMR_5250 | 1-Phosphatidyl-1D-Myo-Inositol [lysosome] → 1-Phosphatidyl-1D-Myo-Inositol [endoplasmic reticulum] | several | - | - | -
HMR_5251 | Phosphatidylcholine [lysosome] → Phosphatidylcholine [endoplasmic reticulum] | several | - | - | -
HMR_5252 | Phosphatidylethanolamine [lysosome] → Phosphatidylethanolamine [endoplasmic reticulum] | several | - | - | -
HMR_5253 | Phosphatidylserine [lysosome] → Phosphatidylserine [endoplasmic reticulum] | several | - | - | -
HMR_5255 | 1-Acyl-Sn-Glycero-3-Phosphocholine [lysosome] → 1-Acyl-Sn-Glycero-3-Phosphocholine [endoplasmic reticulum] | several | - | - | -
HMR_5344 | H+ [cytosol] + Orthophosphate [cytosol] ⇌ H+ [peroxisome] + Orthophosphate [peroxisome] | several | - | - | 8691743
HMR_5420 | Iron (Fe2+) [cytosol] → Iron (Fe2+) [mitochondrion] | several | - | SLC25A37 or SLC25A28 | -
HMR_5996 | 3 Sodium [extracellular space] + Citrate [extracellular space] → 3 Sodium [cytosol] + Citrate [cytosol] | several | - | SLC7A6 or SLC13A3 | 12739168, 12915942
HMR_6425 | Alpha-Tocotrienol [cytosol] ⇌ Alpha-Tocotrienol [endoplasmic reticulum] | several | - | - | -
HMR_6430 | 13'-Carboxy-Alpha-Tocotrienol [endoplasmic reticulum] → 13'-Carboxy-Alpha-Tocotrienol [cytosol] | several | - | - | -
HMR_6431 | 13'-Carboxy-Alpha-Tocotrienol [cytosol] → 13'-Carboxy-Alpha-Tocotrienol [mitochondrion] | several | - | - | -
HMR_6438 | 3'-Carboxy-Alpha-Chromanol [cytosol] ⇌ 3'-Carboxy-Alpha-Chromanol [mitochondrion] | several | - | - | -
HMR_6439 | Gama-Tocotrienol [extracellular space] → Gama-Tocotrienol [cytosol] | several | - | - | -
HMR_6440 | Gama-Tocotrienol [cytosol] ⇌ Gama-Tocotrienol [endoplasmic reticulum] | several | - | - | -
HMR_6445 | 13'-Carboxy-Gama-Tocotrienol [endoplasmic reticulum] → 13'-Carboxy-Gama-Tocotrienol [cytosol] | several | - | - | -
HMR_6446 | 13'-Carboxy-Gama-Tocotrienol [cytosol] → 13'-Carboxy-Gama-Tocotrienol [mitochondrion] | several | - | - | -
HMR_6454 | Gama-Carboxyethyl-Hydroxychroman [mitochondrion] → Gama-Carboxyethyl-Hydroxychroman [cytosol] | several | - | - | -
HMR_6455 | H+ [mitochondrion] + 5-Carboxy-Gamma-Chromanol [mitochondrion] → H+ [cytosol] + 5-Carboxy-Gamma-Chromanol [cytosol] | several | - | - | -
HMR_6463 | (+)-Gama-Tocopherol [cytosol] ⇌ (+)-Gama-Tocopherol [endoplasmic reticulum] | several | - | - | -
HMR_6468 | 13'-Carboxy-Gama-Tocopherol [cytosol] ⇌ 13'-Carboxy-Gama-Tocopherol [endoplasmic reticulum] | several | - | - | -
HMR_6469 | 13'-Carboxy-Gama-Tocopherol [cytosol] → 13'-Carboxy-Gama-Tocopherol [mitochondrion] | several | - | - | -
HMR_6475 | (+)-Alpha-Tocopherol [cytosol] ⇌ (+)-Alpha-Tocopherol [endoplasmic reticulum] | several | - | - | -
HMR_6480 | 13'-Carboxy-Alpha-Tocopherol [endoplasmic reticulum] → 13'-Carboxy-Alpha-Tocopherol [cytosol] | several | - | - | -
HMR_6481 | 13'-Carboxy-Alpha-Tocopherol [cytosol] → 13'-Carboxy-Alpha-Tocopherol [mitochondrion] | several | - | - | -
HMR_6499 | H2O [cytosol] + Ubiquinone-10 [mitochondrion] + (+)-Alpha-Tocopherol [cytosol] ⇌ Ubiquinol-10 [mitochondrion] + Alpha-Tocopheryl Quinone [cytosol] | several | - | - | -
HMR_6578 | ATP [Golgi apparatus] ⇌ ATP [cytosol] | several | - | ARCN1 or COPE or COPA or COPB1 or COPG2 or COPG1 or COPB2 | -
HMR_6618 | H+ [cytosol] + Reduced Thioredoxin [cytosol] ⇌ H+ [mitochondrion] + Reduced Thioredoxin [mitochondrion] | several | - | - | -
HMR_6620 | H+ [cytosol] + Oxidized Thioredoxin [cytosol] ⇌ H+ [mitochondrion] + Oxidized Thioredoxin [mitochondrion] | several | - | - | -
HMR_6781 | H+ [cytosol] + 3-(4-Hydroxyphenyl)Pyruvate [cytosol] ⇌ H+ [mitochondrion] + 3-(4-Hydroxyphenyl)Pyruvate [mitochondrion] | several | - | - | -
HMR_6797 | 3,3,5-Triiodo-L-Thyronine [cytosol] ⇌ 3,3,5-Triiodo-L-Thyronine [endoplasmic reticulum] | several | - | - | -
Peroxidase | 2 H2O [cytosol] + H+ [cytosol] + H+ [endoplasmic reticulum] + Dopaminochrome [cytosol] ⇌ Hydrogen Peroxide [cytosol] + 2 H2O [endoplasmic reticulum] + Dopamine O-Quinone [cytosol] | several | 1.11.1.7, 1.11.1.8, 1.11.2.2 | MPO or TPO or PRDX6 or LPO or EPX | -
HMR_6990 | Iodide [cytosol] ⇌ Iodide [endoplasmic reticulum] | several | - | - | -
HMR_7109 | Benzpyrene [extracellular space] → Benzpyrene [cytosol] | several | - | - | -
HMR_7115 | Trichloroethene [extracellular space] → Trichloroethene [cytosol] | several | - | - | -
HMR_7117 | Bromobenzene [extracellular space] → Bromobenzene [cytosol] | several | - | - | -
HMR_7119 | 7,12-DimethylbenzAnthracene [extracellular space] → 7,12-DimethylbenzAnthracene [cytosol] | several | - | - | -
HMR_7121 | 4-(N-Nitrosomethylamino)-1-(3-Pyridyl)-1-Butanone [extracellular space] → 4-(N-Nitrosomethylamino)-1-(3-Pyridyl)-1-Butanone [cytosol] | several | - | - | -
HMR_7123 | 1-Nitronaphthalene [extracellular space] → 1-Nitronaphthalene [cytosol] | several | - | - | -
HMR_7125 | 1,1-Dichloroethylene [extracellular space] → 1,1-Dichloroethylene [cytosol] | several | - | - | -
HMR_7127 | 1,2-Dibromoethane [extracellular space] → 1,2-Dibromoethane [cytosol] | several | - | - | -
HMR_7283 | Protein Asparagine [cytosol] ⇌ Protein Asparagine [lysosome] | several | - | - | -
HMR_7435 | Uridine-5'-Diphosphate-N-Acetyl-Alpha-D-Glucosamine [cytosol] → Uridine-5'-Diphosphate-N-Acetyl-Alpha-D-Glucosamine [Golgi apparatus] | several | - | - | -
HMR_7660 | Apoc-Lysine [cytosol] ⇌ Apoc-Lysine [extracellular space] | several | - | - | -
HMR_7712 | AMP [cytosol] ⇌ AMP [nucleus] | several | - | - | -
HMR_7743 | H+ [cytosol] + GDP [cytosol] ⇌ H+ [Golgi apparatus] + GDP [Golgi apparatus] | several | - | KPNA6 or XPO7 or XPO6 | -
HMR_7760 | H+ [cytosol] + Dopamine [cytosol] ⇌ H+ [mitochondrion] + Dopamine [mitochondrion] | several | - | SLC29A4 | -
HMR_7761 | Dopamine [cytosol] ⇌ Dopamine [Golgi apparatus] | several | - | SLC29A4 | -
HMR_7897 | Iinosine-5'-Triphosphate [cytosol] ⇌ Iinosine-5'-Triphosphate [mitochondrion] | several | - | - | -
HMR_7899 | Deoxyinosine-5'-Triphosphate [cytosol] ⇌ Deoxyinosine-5'-Triphosphate [mitochondrion] | several | - | - | -
HMR_7901 | Hemoglobin [cytosol] ⇌ Hemoglobin [extracellular space] | several | - | - | 12883891, 12856180, 11023036, 1554704, 18021224, 4553030, 793184, 8725559, 8781017, 12739169
HMR_7977 | (20S)-20-Hydroxypregn-4-En-3-One [cytosol] ⇌ (20S)-20-Hydroxypregn-4-En-3-One [extracellular space] | several | - | - | -
HMR_8475 | Deoxycytidine [cytosol] ⇌ Deoxycytidine [mitochondrion] | several | - | SLC29A1 or SLC29A2 | 12838422, 12006583, 14747464, 16595656, 17187757, 17279066, 7479738
HMR_8490 | Deoxycytidylic Acid [cytosol] ⇌ Deoxycytidylic Acid [lysosome] | several | - | - | -
HMR_8491 | Deoxyadenosine Monophosphate [cytosol] ⇌ Deoxyadenosine Monophosphate [lysosome] | several | - | - | -
HMR_8492 | Dgmp [cytosol] ⇌ Dgmp [lysosome] | several | - | - | -
HMR_8562 | Indol-3-Ylacetaldehyde [cytosol] ⇌ Indol-3-Ylacetaldehyde [mitochondrion] | several | - | - | -
HMR_8639 | DNA [cytosol] ⇌ DNA [nucleus] | several | - | - | -
HMR_8785 | Imidazole-4-Acetaldehyde [cytosol] ⇌ Imidazole-4-Acetaldehyde [mitochondrion] | several | - | - | -
HMR_8798 | Phenylacetylglycine [cytosol] ⇌ Phenylacetylglycine [extracellular space] | several | - | - | -
HMR_8877 | 2 Sodium [extracellular space] + D-Galactose [extracellular space] → 2 Sodium [cytosol] + D-Galactose [cytosol] | several | - | SLC5A1 | -
HMR_9016 | NADPH [cytosol] → NADPH [lysosome] | several | - | - | -
HMR_9017 | NADPH [cytosol] → NADPH [nucleus] | several | - | - | -
HMR_9018 | ADP [cytosol] → ADP [lysosome] | several | - | - | -
HMR_9173 | Xanthosine 5'-Triphosphate [cytosol] ⇌ Xanthosine 5'-Triphosphate [extracellular space] | several | - | - | -
HMR_9183 | Adenosine Diphosphoglucose [cytosol] ⇌ Adenosine Diphosphoglucose [extracellular space] | several | - | - | -
HMR_9199 | Zinc [cytosol] → Zinc [Golgi apparatus] | several | - | SLC30A6 or SLC30A7 | -
HMR_9200 | Zinc [cytosol] ⇌ Zinc [endoplasmic reticulum] | several | - | SLC39A7 or SLC39A7 or SLC39A7 | -
HMR_9580 | Calcium [cytosol] + 4 Li+ [extracellular space] → Calcium [extracellular space] + 4 Li+ [cytosol] | several | - | SLC8B1 | -
HMR_9585 | H+ [cytosol] + Quinidine [extracellular space] → H+ [extracellular space] + Quinidine [cytosol] | several | - | SLC67A1 | -

Subsystem: Transport